A KEGG organism pathway
Organism: Klebsiella pneumoniae subsp. pneumoniae KPNIH10 (Prokaryotes > Bacteria > Enterobacteria > Klebsiella)
Derived from the reference map by orthology, which does not show that the pathway is active here.

## Genes
* KPNIH10_10335: glyceraldehyde-3-phosphate dehydrogenase [K00134; EC 1.2.1.12]
* KPNIH10_12035: glyceraldehyde-3-phosphate dehydrogenase [K00134; EC 1.2.1.12]
* KPNIH10_13185: glyceraldehyde-3-phosphate dehydrogenase [K00134; EC 1.2.1.12]

This pathway is Pathogenic Escherichia coli infection - Klebsiella pneumoniae subsp. pneumoniae KPNIH10.
KEGG pathway kpc05130
Class: Human Diseases > Infectious disease: bacterial

Enteropathogenic E. coli (EPEC) and enterohemorrhagic E. coli (EHEC) are closely related pathogenic strains of Escherichia coli. The hallmark of EPEC/EHEC infections is induction of attaching and effacing (A/E) lesions that damage intestinal epithelial cells. The capacity to form A/E lesions is encoded mainly by the locus of enterocyte effacement (LEE) pathogenicity island. Tir, Map, EspF, EspG are known LEE-encoded effector proteins secreted via the type III secretion system, which is also LEE-encoded, into the host cell. EPEC and EHEC Tir's link the extracellular bacterium to the cell cytoskeleton. Map and EspF are involved in mitochondrion membrane permeabilization. EspG interacts with tubulins and stimulates microtubule destabilization. LEE-encoded adhesin or intimin (Eae) is exported via the general secretory pathway to the periplasm, where it is inserted into the outer membrane. In addition to Tir, two potential host cell-carried intimin receptors, beta1 integrin (ITGB1) and nucleolin (NCL), have so far been identified. The distinguishing feature of EHEC is the elaboration of Shiga-like toxin (Stx). Stx cleaves ribosomal RNA, thereby disrupting protein synthesis and killing the intoxicated epithelial or endothelial cells.
